L-tryptophan degradation X (mammalian, via tryptamine) in an organism or community that the file does not name
Subsystem of filtered-Reactions.tbl (DriesClose/Validation-PaRMMoSaHN), a genome-scale metabolic model of an organism or community that the file does not name. It holds 43 reactions and 6 genes.

reaction | equation | compartment | EC | gene rule | PMID
2,5-dioxopentanoate:NADP+ 5-oxidoreductase | H2O + NADP + 2,5-Dioxopentanoate <-> 2 H+ + 2-Oxoglutarate + NADPH | cytosol | 1.2.1.3, 1.1.1.70 | BCPNCO_19415 | -
Acetaldehyde:NAD+ oxidoreductase | H2O + NAD + Acetaldehyde -> 2 H+ + NADH + Acetate | cytosol | 1.2.1.3, 1.1.1.70 | BCPNCO_19415 | -
3-aminopropanal:NAD+ oxidoreductase | 2 H+ + NADH + beta-Alanine <-> H2O + NAD + 3-Aminopropanal | cytosol | 1.2.1.3, 1.1.1.70 | BCPNCO_19415 | -
D-Glyceraldehyde:NAD+ oxidoreductase | H2O + NAD + D-Glyceraldehyde -> 2 H+ + NADH + Glycerate | cytosol | 1.2.1.3, 1.1.1.70 | BCPNCO_19415 | -
4-Aminobutyraldehyde:NAD+ oxidoreductase | H2O + NADP + 4-Aminobutanal -> 2 H+ + NADPH + GABA | cytosol | 1.2.1.3, 1.1.1.70 | BCPNCO_19415 | -
Tryptamine:oxygen oxidoreductase(deaminating)(flavin-containing) | H2O + O2 + Tryptamine -> H2O2 + NH3 + Indoleacetaldehyde | cytosol | 1.4.3.4, 1.4.3.9 | BCPNCO_11130 or BCPNCO_11895 | -
Indole-3-acetaldehyde:NAD+ oxidoreductase | H2O + NAD + Indoleacetaldehyde <-> 2 H+ + NADH + Indoleacetate | cytosol | 1.2.1.3, 1.1.1.70 | BCPNCO_19415 | -
indole-3-ethanol:NADP+ oxidoreductase | NADP + Tryptophol <-> H+ + NADPH + Indoleacetaldehyde | cytosol | 1.1.1.2 | BCPNCO_16855 or BCPNCO_16860 or BCPNCO_17335 | -
Tyramine:oxygen oxidoreductase(deaminating)(flavin-containing) | H2O + O2 + Tyramine -> H2O2 + NH3 + 4-Hydroxyphenylacetaldehyde | cytosol | 1.4.3.4, 1.4.3.9 | BCPNCO_11130 or BCPNCO_11895 | -
Aminoacetone:oxygen oxidoreductase(deaminating)(flavin-containing) | H2O + O2 + Aminoacetone -> H2O2 + NH3 + 2-Oxopropanal | cytosol | 1.4.3.4, 1.4.3.9 | BCPNCO_11130 or BCPNCO_11895 | -
ALDEHYDE DEHYDROGENASE | H2O + NAD + 2-Oxopropanal -> 2 H+ + Pyruvate + NADH | cytosol | 1.2.1.3, 1.1.1.70 | BCPNCO_19415 | -
4-[(1R)-2-Amino-1-hydroxyethyl]-1,2-benzenediol:oxygen oxidoreductase(deaminating)(flavin-containing) | H2O + O2 + Arterenol -> H2O2 + NH3 + 3,4-Dihydroxymandelaldehyde | cytosol | 1.4.3.4, 1.4.3.9 | BCPNCO_11130 or BCPNCO_11895 | -
3,4-Dihydroxymandelaldehyde:NAD+ oxidoreductase | H2O + NAD + 3,4-Dihydroxymandelaldehyde <-> 2 H+ + NADH + Dihydroxymandelic acid | cytosol | 1.2.1.3, 1.1.1.70 | BCPNCO_19415 | -
4-aminobutanal:NAD+ 1-oxidoreductase | H2O + NAD + 4-Aminobutanal -> 2 H+ + NADH + GABA | cytosol | 1.2.1.3, 1.1.1.70 | BCPNCO_19415 | -
Phenethylamine:oxygen oxidoreductase (deaminating) | H2O + O2 + Phenethylamine -> H2O2 + NH3 + alpha-Tolualdehyde | cytosol | 1.4.3.4, 1.4.3.9 | BCPNCO_11130 or BCPNCO_11895 | -
5-Hydroxytryptamine:oxygen oxidoreductase(deaminating)(flavin-containing) | H2O + O2 + Serotonin -> H2O2 + NH3 + 5-Hydroxyindoleacetaldehyde | cytosol | 1.4.3.4, 1.4.3.9 | BCPNCO_11130 or BCPNCO_11895 | -
5-Hydroxyindoleacetaldehyde:NAD+ oxidoreductase | H2O + NAD + 5-Hydroxyindoleacetaldehyde <-> 2 H+ + NADH + 5-Hydroxyindoleacetate | cytosol | 1.2.1.3, 1.1.1.70 | BCPNCO_19415 | -
4-[(1R)-1-Hydroxy-2-(methylamino)ethyl]-1,2-benzenediol:oxygen oxidoreductase(deaminating)(flavin-containing) | H2O + O2 + L-Adrenaline -> H2O2 + 3,4-Dihydroxymandelaldehyde + Methanamine | cytosol | 1.4.3.4, 1.4.3.9 | BCPNCO_11130 or BCPNCO_11895 | -
2-Propyn-1-al:NAD+ oxidoreductase | H2O + NAD + 2-Propyn-1-al <-> 2 H+ + NADH + Propynoate | cytosol | 1.2.1.3, 1.1.1.70 | BCPNCO_19415 | -
D-Glucuronolactone:NAD+ oxidoreductase | 2 H2O + NAD + Glucurone -> 3 H+ + NADH + D-Glucarate | cytosol | 1.2.1.3, 1.1.1.70 | BCPNCO_19415 | -
4-Trimethylammoniobutanal:NAD+ 1-oxidoreductase | H2O + NAD + 4-Trimethylammoniobutanal <-> 2 H+ + NADH + gamma-butyrobetaine | cytosol | 1.2.1.3, 1.1.1.70 | BCPNCO_19415 | -
(S)-Methylmalonate semialdehyde:NAD+ oxidoreductase | H2O + NAD + 3-Oxo-2-methylpropanoate <-> 2 H+ + NADH + Methylmalonate | cytosol | 1.2.1.3, 1.1.1.70 | BCPNCO_19415 | -
N-Acetylputrescine:oxygen oxidoreductase(deaminating)(flavin-containing) | H2O + O2 + N-Acetylputrescine -> H2O2 + NH3 + N4-Acetylaminobutanal | cytosol | 1.4.3.4, 1.4.3.9 | BCPNCO_11130 or BCPNCO_11895 | -
N4-Acetylaminobutanal:NAD+ oxidoreductase | H2O + NAD + N4-Acetylaminobutanal <-> 2 H+ + NADH + 4-Acetamidobutanoate | cytosol | 1.2.1.3, 1.1.1.70 | BCPNCO_19415 | -
Imidazole acetaldehyde:NAD+ oxidoreductase | H2O + NAD + Imidazole acetaldehyde <-> 2 H+ + NADH + 4-Imidazoleacetate | cytosol | 1.2.1.3, 1.1.1.70 | BCPNCO_19415 | -
4-(2-Aminoethyl)-1,2-benzenediol:oxygen oxidoreductase(deaminating)(flavin-containing) | H2O + O2 + Dopamine -> H2O2 + NH3 + Protocatechuatealdehyde | cytosol | 1.4.3.4, 1.4.3.9 | BCPNCO_11130 or BCPNCO_11895 | -
3,4-Dihydroxyphenylacetaldehyde:NAD+ oxidoreductase | H2O + NAD + Protocatechuatealdehyde <-> 2 H+ + NADH + Homoprotocatechuate | cytosol | 1.2.1.3, 1.1.1.70 | BCPNCO_19415 | -
3alpha,7alpha-Dihydroxy-5beta-cholestan-26-al:NAD+ oxidoreductase | H2O + NAD + 3alpha,7alpha-Dihydroxy-5beta-cholestan-26-al <-> 2 H+ + NADH + 3alpha,7alpha-Dihydroxy-5beta-cholestanate | cytosol | 1.2.1.3, 1.1.1.70 | BCPNCO_19415 | -
N-Methylhistamine:oxygen oxidoreductase (deaminating) (copper-containing) | H2O + O2 + 3-Methylhistamine -> H2O2 + NH3 + Methylimidazoleacetaldehyde | cytosol | 1.4.3.4, 1.4.3.9 | BCPNCO_11130 or BCPNCO_11895 | -
3-Methoxytyramine:oxygen oxidoreductase (deaminating) (copper-containing) | H2O + O2 + 3-Methoxytyramine -> H2O2 + NH3 + 3-Methoxy-4-hydroxyphenylacetaldehyde | cytosol | 1.4.3.4, 1.4.3.9 | BCPNCO_11130 or BCPNCO_11895 | -
L-Normetanephrine:oxygen oxidoreductase (deaminating) (copper-containing) | H2O + O2 + L-Normetanephrine -> H2O2 + NH3 + 3-Methoxy-4-hydroxyphenylglycolaldehyde | cytosol | 1.4.3.4, 1.4.3.9 | BCPNCO_11130 or BCPNCO_11895 | -
3-Methoxy-4-hydroxyphenylglycolaldehyde:NAD+ oxidoreductase | H2O + NAD + 3-Methoxy-4-hydroxyphenylglycolaldehyde <-> 2 H+ + NADH + Vanillylmandelic acid | cytosol | 1.2.1.3, 1.1.1.70 | BCPNCO_19415 | -
L-Metanephrine:oxygen oxidoreductase (deaminating) (flavin-containing) | H2O + O2 + L-Metanephrine -> H2O2 + Methanamine + 3-Methoxy-4-hydroxyphenylglycolaldehyde | cytosol | 1.4.3.4, 1.4.3.9 | BCPNCO_11130 or BCPNCO_11895 | -
3-Hydroxykynurenamine:oxygen oxidoreductase(deaminating)(flavin-containing) | O2 + 3-Hydroxykynurenamine -> H2O2 + NH3 + Quinoline-4,8-diol | cytosol | 1.4.3.4, 1.4.3.9 | BCPNCO_11130 or BCPNCO_11895 | -
5-Hydroxykynurenamine:oxygen oxidoreductase(deaminating)(flavin-containing) | O2 + 5-Hydroxykynurenamine -> H2O2 + NH3 + Quinoline-4,6-diol | cytosol | 1.4.3.4, 1.4.3.9 | BCPNCO_11130 or BCPNCO_11895 | -
Chloroacetaldehyde:NAD+ oxidoreductase | H2O + NAD + 2-Chloroethanal <-> 2 H+ + NADH + Chloroacetic acid | cytosol | 1.2.1.3, 1.1.1.70 | BCPNCO_19415 | -
Aldehyde:NAD+ oxidoreductase | H2O + NAD + Perillaldehyde <-> 2 H+ + NADH + Perillic acid | cytosol | 1.2.1.3, 1.1.1.70 | BCPNCO_19415 | -
1-octanal dehydrogenase (NAD+) | H2O + NAD + octanal <-> 2 H+ + NADH + octanoate | cytosol | 1.2.1.3, 1.1.1.70 | BCPNCO_19415 | -
didemethylcitalopram:oxygen oxidoreductase(deaminating)(flavin-containing) | H2O + O2 + Didemethylcitalopram -> H2O2 + NH3 + Citalopram aldehyde | cytosol | 1.4.3.4, 1.4.3.9 | BCPNCO_11130 or BCPNCO_11895 | -
Citalopram:oxygen oxidoreductase(deaminating)(flavin-containing) | H2O + O2 + Citalopram -> H2O2 + Citalopram aldehyde + (CH3)2NH | cytosol | 1.4.3.4, 1.4.3.9 | BCPNCO_11130 or BCPNCO_11895 | -
Demethylcitalopram:oxygen oxidoreductase(deaminating)(flavin-containing) | H2O + O2 + Demethylcitalopram -> H2O2 + Methanamine + Citalopram aldehyde | cytosol | 1.4.3.4, 1.4.3.9 | BCPNCO_11130 or BCPNCO_11895 | -
aldehyde dehydrogenase, putative / antiquitin, putative | H2O + NADP + Acetaldehyde -> 2 H+ + NADPH + Acetate | cytosol | 1.2.1.3, 1.1.1.70 | BCPNCO_19415 | -
3-Butyn-1-al:NAD+ oxidoreductase | H2O + NAD + 3-Butyn-1-al <-> 2 H+ + NADH + 3-Butynoate | cytosol | 1.2.1.3, 1.1.1.70 | BCPNCO_19415 | -

Genes: BCPNCO_19415, BCPNCO_11130, BCPNCO_11895, BCPNCO_16855, BCPNCO_16860, BCPNCO_17335